AGORA2 Escherichia coli KTE2: Geraniol degradation
Organism: Escherichia coli KTE2
4 reactions and 11 genes.

1. geranyl-diphosphate diphosphate-lyase [(3R)-linalool-forming]
   Geranyl diphosphate + H2O <=> (3R)-Linalool + Diphosphate  (cytosol)
   Genes: WCA_RS11490 or WP_001309396.1

2. geranial:NAD+ oxidoreductase
   H2O + NAD+ + trans-Citral <=> Geranic acid + 2 H+ + NADH  (cytosol)
   Genes: WP_001289182.1 or WP_000799946.1 or WCA_RS23060

3. 3-hydroxy-5-methylhex-4-enoyl-CoA:NAD+ oxidoreductase
   3-Hydroxy-5-methylhex-4-enoyl-CoA + NAD+ <=> 5-Methyl-3-oxo-4-hexenoyl-CoA + H+ + NADH  (cytosol)
   Genes: WCA_RS04860 or WCA_RS20740

4. 3-hydroxy-3-(4-methylpent-3-en-1-yl)glutaryl-CoA acetate-lyase
   3-Hydroxy-3-(4-methylpent-3-en-1-yl)glutaryl-CoA <=> 7-Methyl-3-oxo-6-octenoyl-CoA + Acetate  (cytosol)
   Genes: WP_001149834.1 or WCA_RS01535 or WP_000224714.1 or WCA_RS00230